AGORA2 Lactobacillus vaginalis ATCC 49540: Reactions with no subsystem
Organism: Lactobacillus vaginalis ATCC 49540
1 reaction.

1. biomass120
   0.0079397 10-Formyltetrahydrofolate + 0.0079397 2-Demethylmenaquinone 8 + 0.0079397 5-Methyltetrahydrofolate + 0.0079397 acyl carrier protein + 0.0018061 Peptidoglycan polymer (n subunits) + 0.0079397 Adenosylcobalamin + 0.0018061 Anteisoheptadecanoyllipoteichoic acid (n=24), linked, unsubstituted + 0.0018061 Anteisoheptadecanoyllipoteichoic acid (n=24), linked, N-acetyl-D-glucosamine + 0.0018061 Anteisoheptadecanoyllipoteichoic acid (n=24), linked, D-alanine substituted + 0.0018061 Anteisoheptadecanoyllipoteichoic acid (n=24), linked, glucose substituted + 0.26756 L-alanine + 0.0079397 S-Adenosyl-L-methionine + 0.1934 L-arginine + 0.14833 L-asparagine + 0.14833 L-aspartate + 41.2914 ATP + 0.0079397 calcium(2+) + 0.0079397 Chloride + 0.0085871 cardiolipin (tetraoctadecanoyl, n-C18:0) + 0.0085871 cardiolipin (14-methyl-hexadecanoyl, anteiso-C17) + 0.0085871 cardiolipin (15-methyl-hexadecanoyl, iso-C17) + 0.0079397 CoA + 0.0079397 Co2+ + 0.026124 CTP + 0.0079397 Cu2+ + 0.056954 L-cysteine + 0.016373 dATP + 0.010503 dCTP + 0.010503 dGTP + DNA replication + 0.016373 dTTP + 0.0079397 FAD + 0.0079397 Fe2+ + 0.0079397 Fe3+ + 0.26101 L-glutamine + 0.26101 L-glutamate + 0.40933 Glycine + 0.0018061 glycerol teichoic acid (n=45), linked, unsubstituted + 0.0018061 glycerol teichoic acid (n=45), linked, D-ala substituted + 0.0018061 glycerol teichoic acid (n=45), linked, glucose substituted + 0.0079397 Reduced glutathione + 0.042403 GTP + 41.257 H+ + 0.081948 L-histidine + 0.0018061 Isoheptadecanoyllipoteichoic acid (n=24), linked, unsubstituted + 0.0018061 Isoheptadecanoyllipoteichoic acid (n=24), linked, N-acetyl-D-glucosamine + 0.0018061 Isoheptadecanoyllipoteichoic acid (n=24), linked, D-alanine substituted + 0.0018061 Isoheptadecanoyllipoteichoic acid (n=24), linked, glucose substituted + 0.27043 L-isoleucine + 0.0079397 potassium + 0.34746 L-leucine + 0.3237 L-lysine + 0.1135 L-methionine + 0.0079397 magnesium + 0.0079397 Mn2+ + 0.0079397 Menaquinone 8 + 0.0079397 NAD+ + 0.0079397 NADP+ + 0.0085871 phosphatidylethanolamine (dioctadecanoyl, n-C18:0) + 0.0085871 Phosphatidylethanolamine (14-methyl-hexadecanoyl, anteiso-C17) + 0.0085871 Phosphatidylethanolamine (15-methyl-hexadecanoyl, iso-C17) + 0.0085871 Phosphatidylglycerol (dioctadecanoyl, n-C18:0) + 0.0085871 Phosphatidylglycerol (14-methyl-hexadecanoyl, anteiso-C17) + 0.0085871 Phosphatidylglycerol (15-methyl-hexadecanoyl, iso-C17) + 0.17619 L-phenylalanine + 0.0079397 Protoheme + 0.16103 L-proline + Protein biosynthesis + 0.0079397 Putrescine + 0.0079397 Pyridoxal 5-phosphate + 0.0079397 Ubiquinone-8 + 0.0079397 Riboflavin + RNA transcription + 0.21675 L-serine + 0.0079397 Siroheme + 0.0079397 sulfate + 0.0079397 Spermidine + 0.0018061 Stearoyllipoteichoic acid (n=24), linked, unsubstituted + 0.0018061 Stearoyllipoteichoic acid (n=24), linked, N-acetyl-D-glucosamine + 0.0018061 Stearoyllipoteichoic acid (n=24), linked, D-alanine substituted + 0.0018061 Stearoyllipoteichoic acid (n=24), linked, glucose substituted + 0.0018061 minor teichoic acid (acetylgalactosamine glucose phosphate, n=30) + 0.0079397 5,6,7,8-Tetrahydrofolate + 0.0079397 Thiamine diphosphate + 0.18684 L-threonine + 0.054496 L-tryptophan + 0.11104 L-tyrosine + 0.0018061 Undecaprenyl diphosphate + 0.028225 UTP + 0.30772 L-valine + 0.0079397 Zinc → 0.0072242 Peptidoglycan polymer (n-1 subunits) + 41.257 ADP + 0.0079397 apoprotein + Produced biomass + 0.0079397 Cobinamide + 0.0079397 5,6-Dimethylbenzimidazole + 45.354 H2O + 41.2491 phosphate + 0.1849 Diphosphate  (cytoplasm)